AGORA2 Escherichia coli 2845650: Ascorbate and aldarate metabolism
Organism: Escherichia coli 2845650
8 reactions and 11 genes.

1. 2-Dehydro-3-deoxy-L-arabinonate hydro-lyase, EC 4.2.1.43
   2-Dehydro-3-deoxy-L-pentonate => 2,5-Dioxopentanoate + Water  (cytosol)
   Genes: EC2845650_RS13070 or WP_000048190.1

2. L-ascorbate 6-phosphate lactonase, EC 3.1.1.-
   L-ascorbate-6-phosphate + Water => 3-keto-L-gulonate-6-phosphate + proton  (cytosol)
   Genes: EC2845650_RS25035

3. galactarate dehydratase, EC 4.2.1.42
   D-Galactarate => 5-Dehydro-4-deoxy-D-glucarate + Water  (cytosol)
   Genes: EC2845650_RS19170 or (WP_001719162.1 or EC2845650_RS22640)

4. 5-dehydro-4-deoxyglucarate aldolase, EC 4.1.2.20
   5-Dehydro-4-deoxy-D-glucarate => 2-Hydroxy-3-oxopropanoate + Pyruvate  (cytosol)
   Genes: EC2845650_RS19160

5. 2-dehydro-3-deoxyglucarate aldolase (EC 4.1.2.20)
   2-Hydroxy-3-oxopropanoate + Pyruvate <=> 2-Dehydro-3-deoxy-D-glucarate  (cytosol)
   Genes: EC2845650_RS19160

6. glucarate dehydratase, EC 4.2.1.40
   D-glucarate(2-) => 5-Dehydro-4-deoxy-D-glucarate + Water  (cytosol)
   Genes: EC2845650_RS17235 or WP_001613711.1 or WP_001613710.1

7. D-glucarate hydro-lyase, EC 4.2.1.40
   D-glucarate(2-) => 2-Dehydro-3-deoxy-D-glucarate + Water  (cytosol)
   Genes: WP_001613710.1 or EC2845650_RS17235 or WP_001613711.1

8. L-Gulono-1,4-lactone lactonohydrolase
   L-gulono-1,4-lactone + Water <=> L-gulonate + proton  (cytosol)
   Genes: WP_001689306.1